Folate metabolism in Escherichia coli KTE220
Subsystem of AGORA2 Escherichia coli KTE220, a genome-scale metabolic model of Escherichia coli KTE220, version 2.01. It holds 29 reactions and 32 genes.

1. 4-amino-4-deoxychorismate synthase (ADCS), EC 2.6.1.85
   chorismate + L-glutamine => 4-amino-4-deoxychorismate + L-glutamate  (cytosol)
   Genes: 1181766.3.1651_22.peg or 1181766.3.3424_21.peg

2. 4-aminobenzoate synthase (ADCL), EC 4.1.3.38
   4-amino-4-deoxychorismate => 4-Aminobenzoate + H+ + Pyruvate  (cytosol)
   Genes: 1181766.3.904.peg

3. dihydropteroate synthase (DHPS), EC 2.5.1.15
   2-Amino-4-hydroxy-6-hydroxymethyl-7,8-dihydropteridine + 4-Aminobenzoate => Dihydropteroate + H2O  (cytosol)
   Genes: (A17E_RS08085 or WP_000764731.1) or WP_000445243.1

4. dihydrofolate synthase (DHFS), EC 6.3.2.12
   ATP + Dihydropteroate + L-glutamate => ADP + 7,8-Dihydrofolate + H+ + phosphate  (cytosol)
   Genes: 1181766.3.2295_11_19.peg

5. dihydrofolate reductase (DHFOR2), EC 1.5.1.3
   7,8-Dihydrofolate + NADP+ <=> Folate + NADPH  (cytosol)
   Genes: A17E_RS16600 or (A17E_RS01270 or WP_000624375.1)

6. Dihydrofolate Reductase (DHFR), EC 1.5.1.3
   7,8-Dihydrofolate + H+ + NADPH <=> NADP+ + 5,6,7,8-Tetrahydrofolate  (cytosol)
   Genes: 1181766.3.4667_12.peg

7. 5-Formyltetrahydrofolate:L-glutamate N-formiminotransferase (5MTHFGLUNFT)
   5-formyltetrahydrofolate(2-) + L-glutamate <=> H+ + N-Formyl-L-glutamate + 5,6,7,8-Tetrahydrofolate  (cytosol)
   Genes: A17E_RS07560 or WP_000004425.1

8. TetrahydrofolateL-glutamate gamma-ligase (ADP-forming) (FPGS_tm), EC 6.3.2.17
   ATP + L-glutamate + 5,6,7,8-Tetrahydrofolate => ADP + H+ + phosphate + Tetrahydrofolyl-[Glu](2)  (cytosol)
   Genes: 1181766.3.2295_11_19.peg

9. Glutamate formiminotransferase (EC 2.1.2.5) @ Glutamate formyltransferase (GLUFORT)
   5-Formiminotetrahydrofolate + L-glutamate <=> N-Formimidoyl-L-glutamate + H+ + 5,6,7,8-Tetrahydrofolate  (cytosol)
   Genes: WP_000004425.1 or A17E_RS07560

10. Glycine Cleavage System (GLYCL), EC 2.1.2.10
   Glycine + NAD+ + 5,6,7,8-Tetrahydrofolate => CO2 + 5,10-Methylenetetrahydrofolate + NADH + Ammonium  (cytosol)
   Genes: WP_001028626.1 or A17E_RS11825

11. methylenetetrahydrofolate reductase NADPH2 (METFR), EC 1.5.1.20
   5-Methyltetrahydrofolate + NADP+ <=> 2 H+ + 5,10-Methylenetetrahydrofolate + NADPH  (cytosol)
   Genes: WP_000007515.1 or A17E_RS04095

12. Methylenetetrahydrofolate Dehydrogenase (NADP) (MTHFD), EC 1.5.1.5
   5,10-Methylenetetrahydrofolate + NADP+ <=> 5,10-Methenyltetrahydrofolate + NADPH  (cytosol)
   Genes: A17E_RS22000 and A17E_RS22000

13. aminomethyltransferase (FOMETR)
   5-formyltetrahydrofolate(2-) + H+ <=> H2O + 5,10-Methenyltetrahydrofolate  (cytosol)
   Genes: A17E_RS11825 or WP_001028626.1

14. Methenyltetrahydrofolate Cyclohydrolase (MTHFC), EC 3.5.4.9
   H2O + 5,10-Methenyltetrahydrofolate <=> 10-Formyltetrahydrofolate + H+  (cytosol)
   Genes: A17E_RS22000 and A17E_RS22000

15. Folylpolyglutamate Synthetase (10Fthf) (FPGS7), EC 6.3.2.17
   10-Formyltetrahydrofolate + ATP + 4 L-glutamate => 10-formyltetrahydrofolate-[Glu](5) + ADP + 3 H2O + H+ + phosphate  (cytosol)
   Genes: A17E_RS12590 and A17E_RS12590

16. formyltetrahydrofolate deformylase (FTHFD), EC 3.5.1.10
   10-Formyltetrahydrofolate + H2O => Formate + H+ + 5,6,7,8-Tetrahydrofolate  (cytosol)
   Genes: WP_000555849.1 or A17E_RS18165

17. rxn03005 (THFHL)
   N2-Formyl-N1-(5-phospho-D-ribosyl)glycinamide + 2 H+ + 5,6,7,8-Tetrahydrofolate <=> N1-(5-Phospho-D-ribosyl)glycinamide + H2O + 5,10-Methenyltetrahydrofolate  (cytosol)
   Genes: A17E_RS11825 or WP_001028626.1

18. dihydropteroate synthase (FOLD3), EC 2.5.1.15
   2-Amino-4-hydroxy-6-hydroxymethyl-7,8-dihydropteridine diphosphate + 4-Aminobenzoate => Dihydropteroate + Diphosphate  (cytosol)
   Genes: 1181766.3.3244.peg

19. alkaline phosphatase (Dihydroneopterin) (AKP1), EC 3.1.3.1
   7,8-dihydroneopterin 3-triphosphate(4-) + 3 H2O => Dihydroneopterin + 2 H+ + 3 phosphate  (cytosol)
   Genes: A17E_RS22680 or WP_001304842.1

20. dihydroneopterin aldolase (DHNPA), EC 4.1.2.25
   Dihydroneopterin => 2-Amino-4-hydroxy-6-hydroxymethyl-7,8-dihydropteridine + glycolaldehyde  (cytosol)
   Genes: 1181766.3.3132_7.peg

21. 2-amino-4-hydroxy-6-hydroxymethyldihydropteridine diphosphokinase (HPPK), EC 2.7.6.3
   2-Amino-4-hydroxy-6-hydroxymethyl-7,8-dihydropteridine + ATP => 2-Amino-4-hydroxy-6-hydroxymethyl-7,8-dihydropteridine diphosphate + AMP + H+  (cytosol)
   Genes: 1181766.3.4774.peg

22. Meso-diaminopimelate D-dehydrogenase (DAPMDH), EC 1.4.1.16
   meso-2,6-Diaminoheptanedioate + H2O + NADP+ <=> H+ + L-2-Amino-6-oxopimelate + NADPH + Ammonium  (cytosol)
   Genes: 1181766.3.2783.peg

23. Dihydroneopterin triphosphate pyrophosphatase (DNTPPA), EC 3.6.1.-
   7,8-dihydroneopterin 3-triphosphate(4-) + H2O => Dihydroneopterin monophosphate + H+ + Diphosphate  (cytosol)

24. Dihydroneopterin monophosphate dephosphorylase (DNMPPA), EC 3.6.1.-
   Dihydroneopterin monophosphate + H2O => Dihydroneopterin + phosphate  (cytosol)

25. 5-Formethyltetrahydrofolate Cyclo-Ligase (FTHFCL), EC 6.3.3.2
   5-formyltetrahydrofolate(2-) + ATP => ADP + 5,10-Methenyltetrahydrofolate + phosphate  (cytosol)
   Genes: A17E_RS09955 or WP_000192752.1

26. GTP 7, 8-8, 9-Dihydrolase (r0120), EC 3.5.4.16
   GTP + H2O => Formamidopyrimidine nucleoside triphosphate  (cytosol)
   Genes: A17E_RS13455 or (WP_001065677.1 or A17E_RS05520)

27. Formamidopyrimidine Nucleoside Triphosphate 7, 8-8, 9-Dihydrolase (r0775), EC 3.5.4.16
   Formamidopyrimidine nucleoside triphosphate + H2O => 2,5-Diaminopyrimidine nucleoside triphosphate + Formate + H+  (cytosol)
   Genes: A17E_RS13455 or (A17E_RS05520 or WP_001065677.1)

28. GTP 7, 8-8, 9-Dihydrolase (r0777), EC 3.5.4.16
   2,5-Diaminopyrimidine nucleoside triphosphate => 2,5-Diamino-6-(5-triphosphoryl-3,4-trihydroxy-2-oxopentyl)- amino-4-oxopyrimidine  (cytosol)
   Genes: A17E_RS13455 or (A17E_RS05520 or WP_001065677.1)

29. 2-Amino-4-Hydroxy-6- (Erythro-1, 2, 3-Trihydroxypropyl) Dihydropteridine Triphosphate 7, 8-8, 9-Dihydrolase (r0708), EC 3.5.4.16
   7,8-dihydroneopterin 3-triphosphate(4-) + H2O => 2,5-Diamino-6-(5-triphosphoryl-3,4-trihydroxy-2-oxopentyl)- amino-4-oxopyrimidine  (cytosol)
   Genes: A17E_RS13455 or (WP_001065677.1 or A17E_RS05520)

Genes: A17E_RS07560, WP_000004425.1, 1181766.3.904.peg, 1181766.3.1651_22.peg, 1181766.3.3424_21.peg, A17E_RS22680, WP_001304842.1, 1181766.3.2783.peg, A17E_RS16600, A17E_RS01270, WP_000624375.1, 1181766.3.4667_12.peg, 1181766.3.2295_11_19.peg, 1181766.3.3132_7.peg, A17E_RS08085, WP_000764731.1, WP_000445243.1, 1181766.3.3244.peg, A17E_RS11825, WP_001028626.1, A17E_RS12590, A17E_RS09955, WP_000192752.1, WP_000555849.1, A17E_RS18165, 1181766.3.4774.peg, WP_000007515.1, A17E_RS04095, A17E_RS22000, A17E_RS13455, WP_001065677.1, A17E_RS05520